Pathway: Biosynthesis of nucleotide sugars - Pseudolactococcus piscium
KEGG pathway lpk01250
Organism: Pseudolactococcus piscium (Prokaryotes > Bacteria > Bacilli > Pseudolactococcus)
Derived from the reference map by orthology, which does not show that the pathway is active here.
Class: Pathway map

UDP-MurNAc biosynthesis, Fru-6P => UDP-MurNAc (module M00995, complete in this genome):
1) D-Fructose 6-phosphate => D-Glucosamine 6-phosphate. L-Glutamine + D-Fructose 6-phosphate <=> L-Glutamate + D-Glucosamine 6-phosphate (R00768, EC 2.6.1.16). Catalysed by glutamine---fructose-6-phosphate transaminase (isomerizing): LACPI_1223.
2) D-Glucosamine 6-phosphate => alpha-D-Glucosamine 1-phosphate. alpha-D-Glucosamine 1-phosphate <=> D-Glucosamine 6-phosphate (R02060, EC 5.4.2.10). Catalysed by phosphoglucosamine mutase: glmM (LACPI_0663).
3) alpha-D-Glucosamine 1-phosphate => N-Acetyl-alpha-D-glucosamine 1-phosphate. Acetyl-CoA + alpha-D-Glucosamine 1-phosphate <=> CoA + N-Acetyl-alpha-D-glucosamine 1-phosphate (R05332, EC 2.3.1.157). Catalysed by bifunctional UDP-N-acetylglucosamine pyrophosphorylase / glucosamine-1-phosphate N-acetyltransferase: glmU (LACPI_2056).
4) N-Acetyl-alpha-D-glucosamine 1-phosphate => UDP-N-acetyl-alpha-D-glucosamine. UTP + N-Acetyl-alpha-D-glucosamine 1-phosphate <=> Diphosphate + UDP-N-acetyl-alpha-D-glucosamine (R00416, EC 2.7.7.23). Catalysed by bifunctional UDP-N-acetylglucosamine pyrophosphorylase / glucosamine-1-phosphate N-acetyltransferase: glmU.
5) UDP-N-acetyl-alpha-D-glucosamine => UDP-N-acetyl-3-(1-carboxyvinyl)-D-glucosamine. Phosphoenolpyruvate + UDP-N-acetyl-alpha-D-glucosamine <=> UDP-N-acetyl-3-(1-carboxyvinyl)-D-glucosamine + Orthophosphate (R00660, EC 2.5.1.7). Catalysed by UDP-N-acetylglucosamine 1-carboxyvinyltransferase: LACPI_1679, LACPI_2060.
6) UDP-N-acetyl-3-(1-carboxyvinyl)-D-glucosamine => UDP-N-acetylmuramate. UDP-N-acetylmuramate + NAD+ <=> UDP-N-acetyl-3-(1-carboxyvinyl)-D-glucosamine + NADH + H+ (R03191, EC 1.3.1.98). Catalysed by UDP-N-acetylmuramate dehydrogenase: LACPI_1000, LACPI_1257. Alternatively: UDP-N-acetylmuramate + NADP+ <=> UDP-N-acetyl-3-(1-carboxyvinyl)-D-glucosamine + NADPH + H+ (R03192, EC 1.3.1.98). Catalysed by UDP-N-acetylmuramate dehydrogenase: LACPI_1000, LACPI_1257.

dTDP-L-Rha biosynthesis, Glc-1P => dTDP-L-Rha (module M00793, complete in this genome):
1) D-Glucose 1-phosphate => dTDP-glucose. dTTP + D-Glucose 1-phosphate <=> Diphosphate + dTDP-glucose (R02328, EC 2.7.7.24). Catalysed by glucose-1-phosphate thymidylyltransferase: LACPI_2200.
2) dTDP-glucose => dTDP-4-oxo-6-deoxy-D-glucose. dTDP-glucose <=> dTDP-4-oxo-6-deoxy-D-glucose + H2O (R06513, EC 4.2.1.46). Catalysed by dTDP-glucose 4,6-dehydratase: LACPI_2198.
3) dTDP-4-oxo-6-deoxy-D-glucose <=> dTDP-4-dehydro-beta-L-rhamnose (R06514, EC 5.1.3.13). Catalysed by dTDP-4-dehydrorhamnose 3,5-epimerase: LACPI_1249, LACPI_2199.
4) dTDP-4-dehydro-beta-L-rhamnose => dTDP-L-rhamnose. dTDP-L-rhamnose + NADP+ <=> dTDP-4-dehydro-beta-L-rhamnose + NADPH + H+ (R02777, EC 1.1.1.133). Catalysed by dTDP-4-dehydrorhamnose reductase: rfbD (LACPI_2197).

UDP-Glc biosynthesis, Glc => UDP-Glc (module M00549, complete in this genome):
1) alpha-D-Glucose => alpha-D-Glucose 6-phosphate. ATP + alpha-D-Glucose <=> ADP + alpha-D-Glucose 6-phosphate (R01786, EC 2.7.1.2). Catalysed by glucokinase: glcK (LACPI_1414).
2) alpha-D-Glucose 6-phosphate => D-Glucose 1-phosphate. D-Glucose 1-phosphate <=> alpha-D-Glucose 6-phosphate (R00959, EC 5.4.2.2). Catalysed by phosphoglucomutase: pgcA (LACPI_0565).
3) D-Glucose 1-phosphate => UDP-glucose. UTP + D-Glucose 1-phosphate <=> Diphosphate + UDP-glucose (R00289, EC 2.7.7.9). Catalysed by UTP--glucose-1-phosphate uridylyltransferase: LACPI_1272.

UDP-Gal biosynthesis, Gal => UDP-Gal (module M00554, complete in this genome):
1) alpha-D-Galactose => alpha-D-Galactose 1-phosphate. ATP + alpha-D-Galactose <=> ADP + alpha-D-Galactose 1-phosphate (R01092, EC 2.7.1.6). Catalysed by galactokinase: galK (LACPI_0222).
2) alpha-D-Galactose 1-phosphate => UDP-alpha-D-galactose. UDP-glucose + alpha-D-Galactose 1-phosphate <=> D-Glucose 1-phosphate + UDP-alpha-D-galactose (R00955, EC 2.7.7.12). Catalysed by UDPglucose--hexose-1-phosphate uridylyltransferase: galT (LACPI_0223).

UDP-Galf biosynthesis, UDP-Glc => UDP-Galf (module M01004, complete in this genome):
1) UDP-glucose <=> UDP-alpha-D-galactose (R00291, EC 5.1.3.2). Catalysed by UDP-glucose 4-epimerase: galE (LACPI_1288).
2) UDP-alpha-D-galactose <=> UDP-alpha-D-galactofuranose (R00505, EC 5.4.99.9). Catalysed by UDP-galactopyranose mutase: LACPI_1003.

Further reactions:
  D-Fructose 6-phosphate <=> D-Mannose 6-phosphate. D-Mannose 6-phosphate <=> D-Fructose 6-phosphate (R00772, EC 5.3.1.8). Catalysed by mannose-6-phosphate isomerase: manA (LACPI_0552).
  1,6-Anhydro-N-acetyl-beta-muramate => N-Acetylmuramic acid 6-phosphate. ATP + 1,6-Anhydro-N-acetyl-beta-muramate + H2O <=> ADP + N-Acetylmuramic acid 6-phosphate (R12755, EC 2.7.1.170). Catalysed by anhydro-N-acetylmuramic acid kinase: LACPI_2253.
  UDP-glucose => UDP-glucuronate. UDP-glucose + H2O + 2 NAD+ <=> UDP-glucuronate + 2 NADH + 2 H+ (R00286, EC 1.1.1.22). Catalysed by UDPglucose 6-dehydrogenase: LACPI_0121.
  UDP-N-acetyl-alpha-D-glucosamine <=> UDP-N-acetyl-D-mannosamine (R00420, EC 5.1.3.14). Catalysed by UDP-N-acetylglucosamine 2-epimerase (non-hydrolysing): LACPI_1561.
  D-Glucose 1-phosphate => ADP-glucose. ATP + D-Glucose 1-phosphate <=> Diphosphate + ADP-glucose (R00948, EC 2.7.7.27). Catalysed by glucose-1-phosphate adenylyltransferase: glgC (LACPI_0556), glgD (LACPI_0557).
  alpha-D-Glucose 6-phosphate <=> D-Fructose 6-phosphate (R13199, EC 5.3.1.9). Catalysed by glucose-6-phosphate isomerase: pgi (LACPI_1684).
  UDP-L-arabinose <=> UDP-L-arabinofuranose (R09009, EC 5.4.99.9). Catalysed by UDP-galactopyranose mutase: LACPI_1003.
  D-Fructose => D-Fructose 6-phosphate. ATP + D-Fructose <=> ADP + D-Fructose 6-phosphate (R00760, EC 2.7.1.4). Catalysed by fructokinase: scrK (LACPI_1480).

Modules complete in this genome:
  UDP-Glc biosynthesis, Glc => UDP-Glc (M00549)
  UDP-Gal biosynthesis, Gal => UDP-Gal (M00554)
  dTDP-L-Rha biosynthesis, Glc-1P => dTDP-L-Rha (M00793)
  UDP-GlcNAc biosynthesis, prokaryotes, Fru-6P => UDP-GlcNAc (M00909)
  UDP-MurNAc biosynthesis, Fru-6P => UDP-MurNAc (M00995)
  UDP-Galf biosynthesis, UDP-Glc => UDP-Galf (M01004)
